One subsystem of Path2Models BMID000000141331, a genome-scale metabolic model of Bifidobacterium animalis subsp. lactis (strain AD011): 9 reactions and 5 genes.
The model assigns no subsystems; reactions are grouped by the KEGG pathway of their KEGG reaction, so a group may be only a fragment of its pathway. Arrows are two-way because the pipeline did not curate directions.

reaction | equation | compartment | EC | gene rule | PMID
ATP:pyridoxal 5'-phosphotransferase | H(+) + pyridoxamine 5'-phosphate(1-) + ADP <-> ATP + pyridoxaminium(1+) | intracellular | 2.7.1.35 | BLA_0984 | -
pyridoxamine-5'-phosphate phosphohydrolase | H2O + pyridoxamine 5'-phosphate(1-) <-> pyridoxaminium(1+) + phosphate | intracellular | 3.1.3.74 | BLA_0984 | -
ATP:pyridoxine 5'-phosphotransferase | H(+) + pyridoxine 5'-phosphate(2-) + ADP <-> ATP + pyridoxine | intracellular | 2.7.1.-, 2.7.1.35 | BLA_0984 | -
pyridoxine-5'-phosphate phosphohydrolase | H2O + pyridoxine 5'-phosphate(2-) <-> pyridoxine + phosphate | intracellular | 3.1.3.74 | BLA_0984 | -
O-Phospho-4-hydroxy-L-threonine phospho-lyase (adding water) | H2O + 4-(phosphonooxy)-L-threonine <-> 4-hydroxy-L-threonine + phosphate | intracellular | 4.2.3.1 | BLA_1264 | -
O-Phospho-4-hydroxy-L-threonine:2-oxoglutarate aminotransferase | 2-oxoglutarate + 4-(phosphonooxy)-L-threonine <-> (R)-3-hydroxy-2-oxo-4-(phosphonatoooxy)butanoate + L-glutamate | intracellular | 2.6.1.52 | BLA_0429 | -
Pyridoxal 5-phosphate synthase | H(+) + pyridoxal 5'-phosphate + 3 H2O + L-glutamate + phosphate <-> D-ribulose 5-phosphate(2-) + L-glutamine zwitterion + D-glyceraldehyde 3-phosphate | intracellular | 4.3.3.6 | BLA_0601 or BLA_0600 | -
ATP:pyridoxal 5'-phosphotransferase | H(+) + pyridoxal 5'-phosphate + ADP <-> ATP + pyridoxal | intracellular | 2.7.1.35 | BLA_0984 | -
pyridoxal-5'-phosphate phosphohydrolase | pyridoxal + phosphate <-> pyridoxal 5'-phosphate + H2O | intracellular | 3.1.3.74 | BLA_0984 | -

Genes: BLA_0601, BLA_0600, BLA_0984, BLA_1264, BLA_0429

Subsystem: Vitamin B6 metabolism